Propanoate metabolism in Streptococcus pneumoniae SPN034156
Subsystem of AGORA2 Streptococcus pneumoniae SPN034156, a genome-scale metabolic model of Streptococcus pneumoniae SPN034156, version 2.01. It holds 3 reactions and 4 genes.

- 2-Oxobutanoate + CoA → Formate + Propanoyl-CoA in the cytosol. 2-Oxobutanoate formate lyase (EC 2.3.1.54), encoded by SPN034156_RS07430 or SPN034156_RS08310.
- phosphate + Propanoyl-CoA → CoA + Propanoyl phosphate in the cytosol. Phosphate acetyltransferase (EC 2.3.1.8), encoded by SPN034156_RS00480.
- ADP + Propanoyl phosphate ⇌ ATP + Propionate in the cytosol. Propionate kinase (EC 2.7.2.1), encoded by SPN034156_RS04920.